UTI89 (PaulineGHG/aucomana): peptidoglycan recycling II
Organism: an organism or community that the file does not name
5 reactions and 9 genes.

reaction | equation | compartment | EC | gene rule | PMID
N-acetylmuramoyl-L-alanine amidase AmiB precursor | GlcNAc-1,6-anhMurNAc-L-Ala-γ-D-Glu-DAP-D-Ala + H2O → N-acetyl-β-D-glucosamine-1,6-anhydro-N-acetyl-β-D-muramate + L-alanyl-γ-D-glutamyl-meso-2,6-diaminopimeloyl-D-alanine | cytosol | - | (UTI89_C4769) or (UTI89_C3218) or (UTI89_C0118) or (UTI89_C2768) or (UTI89_C0870) | -
conserved hypothetical protein | N-acetyl-β-D-glucosamine-1,6-anhydro-N-acetyl-β-D-muramate + H2O → N-acetyl-β-D-glucosamine + 1,6-anhydro-N-acetyl-β-muramate | cytosol | - | UTI89_C1235 | -
ATP:1,6-anhydro-N-acetyl-beta-muramate 6-phosphotransferase | 1,6-anhydro-N-acetyl-β-muramate + ATP + H2O → H+ + N-acetyl-D-muramate 6-phosphate + ADP | cytosol | - | UTI89_C1831 | -
muramoyltetrapeptide carboxypeptidase | L-alanyl-γ-D-glutamyl-meso-2,6-diaminopimeloyl-D-alanine + H2O → D-alanine + L-alanyl-γ-D-glutamyl-meso-diaminopimelate | cytosol | - | UTI89_C1378 | -
RXN0-2361 | UDP-N-acetyl-α-D-muramate + ATP + L-alanyl-γ-D-glutamyl-meso-diaminopimelate → H+ + UDP-N-acetyl-α-D-muramoyl-L-alanyl-γ-D-glutamyl-meso-2,6-diaminopimelate + ADP + phosphate | cytosol | - | UTI89_C4837 | -